Organism: Saccharomyces cerevisiae
Category: Metabolite Pathway / Metabolic

Description:
The biosynthesis of cardiolipin (CL) begins in the endoplasmic reticulum. Glycerone phosphate interacts with an NADPH resulting in the release of NADP and glycerol 3-phosphate. Glycerol 3-phosphate reacts with glycerol-3-phosphate O-acyltransferase resulting in the release of 1-acyl-sn-glycerol 3-phosphate (lysophosphatidic acid or LysoPA). The resulting compound reacts with an acyl-CoA via lysophosphatidate acyltransferase, resulting in the release of a phosphatidic acid (PA or 1,2-diacyl-sn-glycerol 3-phosphate). Phosphatidic acid is transported to the mitochondrial outer membrane. Once in, it gets transported into the mitochondrial inner membrane. The phosphatidic acid reacts with cytidine triphosphate through a phosphatidate cytidyltransferase resulting in the release of a CDP-diacylglycerol (CDP-DG). The resulting compound reacts with a glycerol 3-phosphate through a CDP-diacylglycerol-glycerol-3-phosphate 3-phosphatidyltransferase resulting in the release of cytidine monophosphate and phosphatidylglycerophosphate (PGP). PGP reacts with phosphatidylglycerophosphatase GEP4 resulting in the release of phosphatidylglycerol (PG). PG reacts with a CDP-DG through a cardiolipin synthase resulting in the release of CL and cytidine monophosphate. Cardiolipin remodelling begins with the removal of an acyl chain to form 1-monolysocardiolipin (1-MLCL) via the lipase Cld1p. This is followed by the enzyme Taz1p transferring an acyl chain from a phospholipid (e.g. phosphatidylcholine) to reform cardiolipin.

Proteins:
Glycerol-3-phosphate O-acyltransferase 2 (GPT2, P36148); Glycerol-3-phosphate O-acyltransferase 1 (SCT1, P32784); acyl-CoA:lyso-phospholipid acyltransferase (ALE1, Q08548); Probable 1-acyl-sn-glycerol-3-phosphate acyltransferase (SLC1, P33333); Lipase 4 (TGL4, P36165); Lysophosphatidic acid:oleoyl-CoA acyltransferase 1 (LOA1, Q06508); Lipase 5 (TGL5, Q12043); CDP-diacylglycerol--glycerol-3-phosphate 3-phosphatidyltransferase (PGS1, P25578); Phosphatidate cytidylyltransferase, mitochondrial (TAM41, P53230); Phosphatidylglycerophosphatase GEP4, mitochondrial (GEP4, P38812); Protein UPS1, mitochondrial (UPS1, Q05776); Mitochondrial distribution and morphology protein 34 (MDM34, P53083); Phosphatidate cytidylyltransferase (CDS1, P38221); Mitochondrial distribution and morphology protein 35 (MDM35, O60200); Maintenance of mitochondrial morphology protein 1 (MMM1, P41800); Mitochondrial distribution and morphology protein 10 (MDM10, P18409); Mitochondrial distribution and morphology protein 12 (MDM12, Q92328); Cardiolipin synthase (CMP-forming) (CRD1, Q07560); lipase Cldp1 (CENPK1137D_3078, N1P9W4); transacylase Taz1p (CENPK1137D_1833, N1NWI7)

Metabolites:
(2E)-Hexadecenoyl-CoA; 1-MLCL(0:0/10:0/14:0/18:0); 1-palmitoylglycerol 3-phosphate; 2-MLCL(10:0/14:0/18:0/0:0); CDP-DG(10:0/14:0); CDP-DG(18:0/20:1(13Z)); CL(10:0/14:0/18:0/20:1(13Z)); Coenzyme A; Cytidine monophosphate; Cytidine triphosphate; Glycerol 3-phosphate; Glycerone phosphate; Hydrogen Ion; NADP; NADPH; PA(10:0/14:0); PG(16:0/16:0); PGP(16:0/16:0); Palmityl-CoA; Phosphate; Pyrophosphate; Water

Reactions and transport:
1. Hydrogen Ion + Glycerone phosphate + NADPH => NADP + Glycerol 3-phosphate
2. (2E)-Hexadecenoyl-CoA + Glycerol 3-phosphate => Coenzyme A + 1-palmitoylglycerol 3-phosphate; enzyme: Glycerol-3-phosphate O-acyltransferase (GPT2, SCT1)
3. Palmityl-CoA + 1-palmitoylglycerol 3-phosphate => Coenzyme A + PA(10:0/14:0); enzyme: oleoyl-CoA: lysophosphatidate acyltransferase (LOA1, ALE1, TGL4, SLC1, TGL5)
4. Transport: PA(10:0/14:0) [Mitochondrial Outer Membrane] => PA(10:0/14:0) [Inner Membrane]; transporter: Ups1/Mdm35p heterodimer (UPS1, MDM35)
5. Transport: PA(10:0/14:0) [Endoplasmic Reticulum] => PA(10:0/14:0) [Mitochondrial Outer Membrane]; transporter: ERMES COMPLEX (MMM1, MDM12, MDM10, MDM34)
6. PA(10:0/14:0) + Cytidine triphosphate + Hydrogen Ion => CDP-DG(10:0/14:0) + Pyrophosphate; enzyme: Phosphatidate cytidylyltransferase (CDS1, TAM41); EC 2.7.7.41
7. CDP-DG(10:0/14:0) + Glycerol 3-phosphate => Cytidine monophosphate + PGP(16:0/16:0) + Hydrogen Ion; enzyme: CDP-diacylglycerol--glycerol-3-phosphate 3-phosphatidyltransferase (PGS1); EC 2.7.8.5
8. Water + PGP(16:0/16:0) => PG(16:0/16:0) + Phosphate; enzyme: Phosphatidylglycerophosphatase GEP4, mitochondrial (GEP4); EC 3.1.3.27
9. PG(16:0/16:0) + CDP-DG(18:0/20:1(13Z)) => Cytidine monophosphate + Hydrogen Ion + CL(10:0/14:0/18:0/20:1(13Z)); enzyme: Cardiolipin synthase (CMP-forming) (CRD1); EC 2.7.8.41
10. CL(10:0/14:0/18:0/20:1(13Z)) => CL(10:0/14:0/18:0/20:1(13Z)) (the change is not specified)
11. CL(10:0/14:0/18:0/20:1(13Z)) => 1-MLCL(0:0/10:0/14:0/18:0); enzyme: lipase Cldp1 (CENPK1137D_3078)
12. 1-MLCL(0:0/10:0/14:0/18:0) => 2-MLCL(10:0/14:0/18:0/0:0)
13. 2-MLCL(10:0/14:0/18:0/0:0) => 2-MLCL(10:0/14:0/18:0/0:0) (the change is not specified)
14. 2-MLCL(10:0/14:0/18:0/0:0) => CL(10:0/14:0/18:0/20:1(13Z)); enzyme: transacylase Taz1p (CENPK1137D_1833)

References:
PMID 8196651, PMID 7961476, PMID 15210723, PMID 7476212, PMID 8789261, PMID 9169874, PMID 11544256, PMID 8196765, PMID 24374639, PMID 7608137, PMID 1332308, PMID 8972579, PMID 8203164

Pathway: Cardiolipin Biosynthesis CL(10:0/14:0/18:0/20:1(13Z)) (SMP0003338, PW004136)